Pathway: Biosynthesis of nucleotide sugars - Bdellovibrio sp. NC01
KEGG pathway bdc01250
Organism: Bdellovibrio sp. NC01 (Prokaryotes > Bacteria > Bdellovibrionota > Bdellovibrio)
Projected from a reference pathway through KEGG orthologs, so not all of it need apply to this organism.
Class: Pathway map

UDP-MurNAc biosynthesis, Fru-6P => UDP-MurNAc (module M00995, complete in this genome)
1) D-Fructose 6-phosphate => D-Glucosamine 6-phosphate. L-Glutamine + D-Fructose 6-phosphate <=> L-Glutamate + D-Glucosamine 6-phosphate (R00768, EC 2.6.1.16). Catalysed by glutamine---fructose-6-phosphate transaminase (isomerizing): glmS (DOE51_16845).
2) D-Glucosamine 6-phosphate => alpha-D-Glucosamine 1-phosphate. alpha-D-Glucosamine 1-phosphate <=> D-Glucosamine 6-phosphate (R02060, EC 5.4.2.10). Catalysed by phosphoglucosamine mutase: DOE51_09130.
3) alpha-D-Glucosamine 1-phosphate => N-Acetyl-alpha-D-glucosamine 1-phosphate. Acetyl-CoA + alpha-D-Glucosamine 1-phosphate <=> CoA + N-Acetyl-alpha-D-glucosamine 1-phosphate (R05332, EC 2.3.1.157). Catalysed by bifunctional UDP-N-acetylglucosamine pyrophosphorylase / glucosamine-1-phosphate N-acetyltransferase: glmU (DOE51_16850).
4) N-Acetyl-alpha-D-glucosamine 1-phosphate => UDP-N-acetyl-alpha-D-glucosamine. UTP + N-Acetyl-alpha-D-glucosamine 1-phosphate <=> Diphosphate + UDP-N-acetyl-alpha-D-glucosamine (R00416, EC 2.7.7.23). Catalysed by bifunctional UDP-N-acetylglucosamine pyrophosphorylase / glucosamine-1-phosphate N-acetyltransferase: glmU.
5) UDP-N-acetyl-alpha-D-glucosamine => UDP-N-acetyl-3-(1-carboxyvinyl)-D-glucosamine. Phosphoenolpyruvate + UDP-N-acetyl-alpha-D-glucosamine <=> UDP-N-acetyl-3-(1-carboxyvinyl)-D-glucosamine + Orthophosphate (R00660, EC 2.5.1.7). Catalysed by UDP-N-acetylglucosamine 1-carboxyvinyltransferase: murA (DOE51_00355).
6) UDP-N-acetyl-3-(1-carboxyvinyl)-D-glucosamine => UDP-N-acetylmuramate. UDP-N-acetylmuramate + NAD+ <=> UDP-N-acetyl-3-(1-carboxyvinyl)-D-glucosamine + NADH + H+ (R03191, EC 1.3.1.98). Catalysed by UDP-N-acetylmuramate dehydrogenase: DOE51_15990. Alternatively: UDP-N-acetylmuramate + NADP+ <=> UDP-N-acetyl-3-(1-carboxyvinyl)-D-glucosamine + NADPH + H+ (R03192, EC 1.3.1.98). Catalysed by UDP-N-acetylmuramate dehydrogenase: DOE51_15990.

UDP-ManNAc3NAcA biosynthesis, UDP-GlcNAc => UDP-ManNAc3NAcA (module M01035, complete in this genome)
1) UDP-N-acetyl-alpha-D-glucosamine => UDP-N-acetyl-2-amino-2-deoxy-D-glucuronate. UDP-N-acetyl-alpha-D-glucosamine + 2 NAD+ + H2O <=> UDP-N-acetyl-2-amino-2-deoxy-D-glucuronate + 2 NADH + 2 H+ (R00421, EC 1.1.1.136). Catalysed by UDP-N-acetyl-D-glucosamine dehydrogenase: DOE51_07875.
2) UDP-N-acetyl-2-amino-2-deoxy-D-glucuronate => UDP-2-acetamido-2-deoxy-alpha-D-ribo-hex-3-uluronate. UDP-N-acetyl-2-amino-2-deoxy-D-glucuronate + NAD+ <=> UDP-2-acetamido-2-deoxy-alpha-D-ribo-hex-3-uluronate + NADH + H+ (R10140, EC 1.1.1.335). Catalysed by UDP-N-acetyl-2-amino-2-deoxyglucuronate dehydrogenase: DOE51_07880.
3) UDP-2-acetamido-2-deoxy-alpha-D-ribo-hex-3-uluronate => UDP-2-acetamido-3-amino-2,3-dideoxy-alpha-D-glucuronate. UDP-2-acetamido-2-deoxy-alpha-D-ribo-hex-3-uluronate + L-Glutamate <=> UDP-2-acetamido-3-amino-2,3-dideoxy-alpha-D-glucuronate + 2-Oxoglutarate (R10141, EC 2.6.1.98). Catalysed by UDP-2-acetamido-2-deoxy-ribo-hexuluronate aminotransferase: DOE51_07940.
4) UDP-2-acetamido-3-amino-2,3-dideoxy-alpha-D-glucuronate => UDP-2,3-diacetamido-2,3-dideoxy-alpha-D-glucuronate. Acetyl-CoA + UDP-2-acetamido-3-amino-2,3-dideoxy-alpha-D-glucuronate <=> CoA + UDP-2,3-diacetamido-2,3-dideoxy-alpha-D-glucuronate (R10100, EC 2.3.1.201). Catalysed by UDP-2-acetamido-3-amino-2,3-dideoxy-glucuronate N-acetyltransferase: DOE51_07885.
5) UDP-2,3-diacetamido-2,3-dideoxy-alpha-D-glucuronate <=> UDP-2,3-diacetamido-2,3-dideoxy-alpha-D-mannuronate (R09600, EC 5.1.3.23). Catalysed by UDP-GlcNAc3NAcA epimerase: DOE51_07915.

CMP-KDO biosynthesis, ribulose-5P => CMP-KDO (module M00063, complete in this genome)
1) D-Ribulose 5-phosphate => D-Arabinose 5-phosphate. D-Arabinose 5-phosphate <=> D-Ribulose 5-phosphate (R01530, EC 5.3.1.13). Catalysed by arabinose-5-phosphate isomerase: DOE51_03905.
2) D-Arabinose 5-phosphate => 3-Deoxy-D-manno-octulosonate 8-phosphate. 3-Deoxy-D-manno-octulosonate 8-phosphate + Orthophosphate <=> Phosphoenolpyruvate + D-Arabinose 5-phosphate + H2O (R03254, EC 2.5.1.55). Catalysed by 2-dehydro-3-deoxyphosphooctonate aldolase (KDO 8-P synthase): DOE51_11475.
3) 3-Deoxy-D-manno-octulosonate 8-phosphate => 3-Deoxy-D-manno-octulosonate. 3-Deoxy-D-manno-octulosonate 8-phosphate + H2O <=> 3-Deoxy-D-manno-octulosonate + Orthophosphate (R03350, EC 3.1.3.45). Catalysed by 3-deoxy-D-manno-octulosonate 8-phosphate phosphatase (KDO 8-P phosphatase): DOE51_03960.
4) 3-Deoxy-D-manno-octulosonate => CMP-3-deoxy-D-manno-octulosonate. CTP + 3-Deoxy-D-manno-octulosonate <=> Diphosphate + CMP-3-deoxy-D-manno-octulosonate (R03351, EC 2.7.7.38). Catalysed by 3-deoxy-manno-octulosonate cytidylyltransferase (CMP-KDO synthetase): kdsB (DOE51_03895).

UDP-Glc biosynthesis, Glc => UDP-Glc (module M00549, complete in this genome)
1) alpha-D-Glucose => alpha-D-Glucose 6-phosphate. ATP + alpha-D-Glucose <=> ADP + alpha-D-Glucose 6-phosphate (R01786, EC 2.7.1.2). Catalysed by glucokinase: DOE51_03630.
2) alpha-D-Glucose 6-phosphate => D-Glucose 1-phosphate. D-Glucose 1-phosphate <=> alpha-D-Glucose 6-phosphate (R00959, EC 5.4.2.2). Catalysed by phosphomannomutase / phosphoglucomutase: DOE51_00065.
3) D-Glucose 1-phosphate => UDP-glucose. UTP + D-Glucose 1-phosphate <=> Diphosphate + UDP-glucose (R00289, EC 2.7.7.9). Catalysed by UTP--glucose-1-phosphate uridylyltransferase: galU (DOE51_18530).

GDP-Man biosynthesis, Fru-6P => GDP-Man (module M01000, complete in this genome)
1) D-Fructose 6-phosphate <=> D-Mannose 6-phosphate. D-Mannose 6-phosphate <=> D-Fructose 6-phosphate (R00772, EC 5.3.1.8). Catalysed by mannose-1-phosphate guanylyltransferase / mannose-6-phosphate isomerase: DOE51_14905.
2) D-Mannose 6-phosphate <=> D-Mannose 1-phosphate (R01818, EC 5.4.2.8). Catalysed by phosphomannomutase / phosphoglucomutase: DOE51_00065.
3) D-Mannose 1-phosphate => GDP-mannose. GTP + D-Mannose 1-phosphate <=> Diphosphate + GDP-mannose (R00885, EC 2.7.7.13). Catalysed by mannose-1-phosphate guanylyltransferase: DOE51_18465; mannose-1-phosphate guanylyltransferase / mannose-6-phosphate isomerase: DOE51_14905.

ADP-LDmanHep biosynthesis, sedoheptulose-7P => ADP-LDmanHep (module M00064, partly present)
1) Sedoheptulose 7-phosphate => D-glycero-beta-D-manno-Heptose 7-phosphate. Reaction R05645. No gene is listed for this step.
2) D-glycero-beta-D-manno-Heptose 7-phosphate => D-glycero-beta-D-manno-Heptose 1,7-bisphosphate. ATP + D-glycero-beta-D-manno-Heptose 7-phosphate <=> ADP + D-glycero-beta-D-manno-Heptose 1,7-bisphosphate (R05646, EC 2.7.1.167). Catalysed by D-glycero-beta-D-manno-heptose-7-phosphate kinase: rfaE1 (DOE51_03575).
3) D-glycero-beta-D-manno-Heptose 1,7-bisphosphate => D-glycero-beta-D-manno-Heptose 1-phosphate. Reaction R05647. No gene is listed for this step.
4) D-glycero-beta-D-manno-Heptose 1-phosphate => ADP-D-glycero-beta-D-manno-heptose. ATP + D-glycero-beta-D-manno-Heptose 1-phosphate <=> Diphosphate + ADP-D-glycero-beta-D-manno-heptose (R05644, EC 2.7.7.70). Catalysed by D-glycero-beta-D-manno-heptose 1-phosphate adenylyltransferase: rfaE2 (DOE51_16145).
5) ADP-D-glycero-beta-D-manno-heptose <=> ADP-L-glycero-beta-D-manno-heptose (R05176, EC 5.1.3.20). Catalysed by ADP-L-glycero-D-manno-heptose 6-epimerase: rfaD (DOE51_17275).

dTDP-D-Fuc4NAc biosynthesis, Glc-1P => dTDP-D-Fuc4NAc (module M01025, partly present)
1) D-Glucose 1-phosphate => dTDP-glucose. dTTP + D-Glucose 1-phosphate <=> Diphosphate + dTDP-glucose (R02328, EC 2.7.7.24). Catalysed by glucose-1-phosphate thymidylyltransferase: rfbA (DOE51_08875).
2) dTDP-glucose => dTDP-4-oxo-6-deoxy-D-glucose. dTDP-glucose <=> dTDP-4-oxo-6-deoxy-D-glucose + H2O (R06513, EC 4.2.1.46). Catalysed by dTDP-glucose 4,6-dehydratase: rfbB (DOE51_08870).
3) dTDP-4-oxo-6-deoxy-D-glucose => dTDP-4-amino-4,6-dideoxy-D-galactose. dTDP-4-amino-4,6-dideoxy-D-galactose + 2-Oxoglutarate <=> dTDP-4-oxo-6-deoxy-D-glucose + L-Glutamate (R04438, EC 2.6.1.59). Catalysed by dTDP-4-amino-4,6-dideoxygalactose transaminase: DOE51_08880.
4) dTDP-4-amino-4,6-dideoxy-D-galactose => dTDP-4-acetamido-4,6-dideoxy-alpha-D-galactose. Reaction R10142. No gene is listed for this step.

CDP-Abe biosynthesis, Glc-1P => CDP-Abe (module M01030, partly present)
1) D-Glucose 1-phosphate => CDP-glucose. CTP + D-Glucose 1-phosphate <=> Diphosphate + CDP-glucose (R00956, EC 2.7.7.33). Catalysed by glucose-1-phosphate cytidylyltransferase: rfbF (DOE51_07835).
2) CDP-glucose => CDP-4-dehydro-6-deoxy-D-glucose. CDP-glucose <=> CDP-4-dehydro-6-deoxy-D-glucose + H2O (R02426, EC 4.2.1.45). Catalysed by CDP-glucose 4,6-dehydratase: rfbG (DOE51_07840), rfbG (DOE51_07855).
3) CDP-4-dehydro-6-deoxy-D-glucose => CDP-4-dehydro-3,6-dideoxy-D-glucose. Reaction R03391 or R03392. No gene is listed for this step.
4) CDP-4-dehydro-3,6-dideoxy-D-glucose => CDP-abequose. Reaction R08711. No gene is listed for this step.

Further reactions
  UDP-N-acetyl-alpha-D-glucosamine => UDP-2-acetamido-4-dehydro-2,6-dideoxyglucose. UDP-N-acetyl-alpha-D-glucosamine <=> UDP-2-acetamido-4-dehydro-2,6-dideoxyglucose + H2O (R10266, EC 4.2.1.135). Catalysed by UDP-N-acetylglucosamine 4,6-dehydratase: DOE51_07935.
  D-glycero-alpha-D-manno-Heptose 7-phosphate => D-glycero-alpha-D-manno-Heptose 1,7-bisphosphate. D-glycero-alpha-D-manno-Heptose 7-phosphate + ATP <=> D-glycero-alpha-D-manno-Heptose 1,7-bisphosphate + ADP (R09770, EC 2.7.1.168). Catalysed by D-glycero-alpha-D-manno-heptose-7-phosphate kinase: DOE51_04845.
  N-Acetylmuramate => N-Acetylmuramic acid alpha-1-phosphate. N-Acetylmuramate + ATP <=> N-Acetylmuramic acid alpha-1-phosphate + ADP (R11024, EC 2.7.1.221). Catalysed by N-acetylmuramate 1-kinase: DOE51_18460.
  UDP-glucose => UDP-glucuronate. UDP-glucose + H2O + 2 NAD+ <=> UDP-glucuronate + 2 NADH + 2 H+ (R00286, EC 1.1.1.22). Catalysed by UDPglucose 6-dehydrogenase: DOE51_07945.
  UDP-N-acetyl-alpha-D-glucosamine <=> UDP-N-acetyl-D-mannosamine (R00420, EC 5.1.3.14). Catalysed by UDP-N-acetylglucosamine 2-epimerase (non-hydrolysing): DOE51_07800.
  alpha-D-Glucose 6-phosphate <=> D-Fructose 6-phosphate (R13199, EC 5.3.1.9). Catalysed by glucose-6-phosphate isomerase: DOE51_03625.
  N-Acetyl-D-glucosamine => N-Acetyl-alpha-D-glucosamine 1-phosphate. N-Acetyl-D-glucosamine + ATP <=> N-Acetyl-alpha-D-glucosamine 1-phosphate + ADP (R08968, EC 2.7.1.162, 2.7.1.-). Catalysed by N-acetylmuramate 1-kinase: DOE51_18460.

Modules complete in this genome
  CMP-KDO biosynthesis, ribulose-5P => CMP-KDO (M00063)
  UDP-Glc biosynthesis, Glc => UDP-Glc (M00549)
  UDP-GlcNAc biosynthesis, prokaryotes, Fru-6P => UDP-GlcNAc (M00909)
  UDP-MurNAc biosynthesis, Fru-6P => UDP-MurNAc (M00995)
  UDP-ManNAc3NAcA biosynthesis, UDP-GlcNAc => UDP-ManNAc3NAcA (M01035)
  GDP-Man biosynthesis, Fru-6P => GDP-Man (M01000)
